SRR9220420.asm1 (Gibbons-Lab/2021_microbiome_course_data): Glycine and Serine Metabolism
Organism: an organism or community that the file does not name
12 reactions and 14 genes.
The model file names no subsystems; reactions are grouped by the subsystem or pathway that their identifiers have in BiGG, VMH, KEGG or MetaCyc, so a group may be only a fragment of its pathway.

- (S)-2-Hydroxyglutarate + Nicotinamide adenine dinucleotide <=> 2-Oxoglutarate + H+ + Nicotinamide adenine dinucleotide - reduced in the cytosol. (S)-alpha-hydroxyglutarate dehydrogenase (EC 1.1.1.272, 1.1.1.399), encoded by k141_54_28.
- ATP + (R)-Glycerate => D-Glycerate 2-phosphate + ADP + H+ in the cytosol. Glycerate kinase (EC 2.7.1.165, 2.7.1.31), encoded by k141_48_63 or k141_63_2.
- L-Aspartate 4-semialdehyde + H+ + Nicotinamide adenine dinucleotide - reduced => L-Homoserine + Nicotinamide adenine dinucleotide in the cytosol. Homoserine dehydrogenase  NADH   irreversible (EC 1.1.1.3), encoded by k141_52_18.
- 3-Phospho-D-glycerate + Nicotinamide adenine dinucleotide => 3-Phosphohydroxypyruvate + H+ + Nicotinamide adenine dinucleotide - reduced in the cytosol. Phosphoglycerate dehydrogenase (EC 1.1.1.95), encoded by k141_25_121 or k141_54_28.
- 3-Phosphohydroxypyruvate + L-Glutamate => 2-Oxoglutarate + O-Phospho-L-serine in the cytosol. Phosphoserine transaminase (EC 2.6.1.52), encoded by k141_54_27.
- H2O + O-Phospho-L-serine => Phosphate + L-Serine in the cytosol. Phosphoserine phosphatase (L-serine) (EC 3.1.3.3), encoded by k141_22_33 or k141_41_4 or (k141_41_4 and k141_70_161).
- L-Serine + 5,6,7,8-Tetrahydrofolate <=> Glycine + H2O + 5,10-Methylenetetrahydrofolate in the cytosol. Glycine hydroxymethyltransferase, reversible (EC 2.1.2.1), encoded by k141_32_35.
- Acetyl-CoA + Glycine <=> L-2-Amino-3-oxobutanoate + Coenzyme A in the cytosol. Glycine C-acetyltransferase (EC 2.3.1.29, 2.3.1.37), no gene assigned.
- L-Serine => Ammonium + Pyruvate in the cytosol. L-serine deaminase (EC 4.3.1.15, 4.3.1.17, 4.3.1.19), encoded by k141_34_20.
- H2O + O2 + Sarcosine => Formaldehyde + Glycine + Hydrogen peroxide in the cytosol. Sarcosine oxidase (EC 1.5.3.1), encoded by k141_13_19.
- D-Serine => Ammonium + Pyruvate in the cytosol. D-serine deaminase (EC 4.3.1.18), encoded by k141_34_20.
- Nicotinamide adenine dinucleotide + L-Threonine => L-2-Amino-3-oxobutanoate + H+ + Nicotinamide adenine dinucleotide - reduced in the cytosol. L-threonine dehydrogenase (EC 1.1.1.103), encoded by k141_1_25 or k141_68_9.

Genes: k141_54_28, k141_32_35, k141_48_63, k141_63_2, k141_52_18, k141_25_121, k141_54_27, k141_22_33, k141_41_4, k141_70_161, k141_13_19, k141_34_20, k141_1_25, k141_68_9